Starch and sucrose metabolism in Carnobacterium maltaromaticum
Subsystem of Carnobacterium_maltaromaticum_S39_bc39_testmultiplegenomes (TheMEMOLab/SalmonMicrobialGenomeAtlas_SMGA), a genome-scale metabolic model of Carnobacterium maltaromaticum. It holds 9 reactions and 21 genes.

reaction | equation | compartment | EC | gene rule | PMID
BGLA: 1,4-beta-D-Glucan glucohydrolase | cellobiose + H2O => 2 D-glucose | cytosol | 3.2.1.21, 3.2.1.74 | Carnobacterium_maltaromaticum_S39_bc39__testmultiplegenomes.RAST.CDS.4556 or Carnobacterium_maltaromaticum_S39_bc39__testmultiplegenomes.RAST.CDS.2932 or Carnobacterium_maltaromaticum_S39_bc39__testmultiplegenomes.RAST.CDS.2934 or Carnobacterium_maltaromaticum_S39_bc39__testmultiplegenomes.RAST.CDS.743 or Carnobacterium_maltaromaticum_S39_bc39__testmultiplegenomes.RAST.CDS.4555 or Carnobacterium_maltaromaticum_S39_bc39__testmultiplegenomes.RAST.CDS.2933 or Carnobacterium_maltaromaticum_S39_bc39__testmultiplegenomes.RAST.CDS.4543 or Carnobacterium_maltaromaticum_S39_bc39__testmultiplegenomes.RAST.CDS.4557 or Carnobacterium_maltaromaticum_S39_bc39__testmultiplegenomes.RAST.CDS.4544 or Carnobacterium_maltaromaticum_S39_bc39__testmultiplegenomes.RAST.CDS.4542 | -
MLTP4: Maltose phosphorylase | Maltose + phosphate <=> beta D-Glucose 1-phosphate + D-glucose | cytosol | - | Carnobacterium_maltaromaticum_S39_bc39__testmultiplegenomes.RAST.CDS.3396 or Carnobacterium_maltaromaticum_S39_bc39__testmultiplegenomes.RAST.CDS.3397 | -
TREGLUDR2: alpha,alpha-Trehalose:orthophosphate beta-D-glucosyltransferase | phosphate + Trehalose <=> beta D-Glucose 1-phosphate + D-glucose | cytosol | - | Carnobacterium_maltaromaticum_S39_bc39__testmultiplegenomes.RAST.CDS.3396 or Carnobacterium_maltaromaticum_S39_bc39__testmultiplegenomes.RAST.CDS.3397 | -
ISOMALT: Isomaltose 6-alpha-D-glucanohydrolase | H2O + Isomaltose, Brachiose => 2 D-glucose | cytosol | - | Carnobacterium_maltaromaticum_S39_bc39__testmultiplegenomes.RAST.CDS.3408 or Carnobacterium_maltaromaticum_S39_bc39__testmultiplegenomes.RAST.CDS.3410 or Carnobacterium_maltaromaticum_S39_bc39__testmultiplegenomes.RAST.CDS.3409 | -
MALT6PH: maltose-6-phosphate hydrolase | H2O + Maltose 6-phosphate => D-Glucose 6-phosphate + D-glucose | cytosol | - | Carnobacterium_maltaromaticum_S39_bc39__testmultiplegenomes.RAST.CDS.1135 | -
MALTATr: maltose O-acetyltransferase | Acetyl-CoA + Maltose <=> Acetyl-maltose + CoA | cytosol | 2.3.1.79 | Carnobacterium_maltaromaticum_S39_bc39__testmultiplegenomes.RAST.CDS.1378 or Carnobacterium_maltaromaticum_S39_bc39__testmultiplegenomes.RAST.CDS.1379 or Carnobacterium_maltaromaticum_S39_bc39__testmultiplegenomes.RAST.CDS.551 | -
MLTG2: Maltodextrin glucosidase (maltotetraose) | H2O + Maltotetraose => D-glucose + maltotriose | cytosol | - | Carnobacterium_maltaromaticum_S39_bc39__testmultiplegenomes.RAST.CDS.3408 or Carnobacterium_maltaromaticum_S39_bc39__testmultiplegenomes.RAST.CDS.3410 or Carnobacterium_maltaromaticum_S39_bc39__testmultiplegenomes.RAST.CDS.3409 | -
MLTG5: Maltodextrin glucosidase (maltoheptaose) | H2O + maltoheptaose => D-glucose + Maltohexaose | cytosol | 3.2.1.20 | Carnobacterium_maltaromaticum_S39_bc39__testmultiplegenomes.RAST.CDS.3408 or Carnobacterium_maltaromaticum_S39_bc39__testmultiplegenomes.RAST.CDS.3409 or Carnobacterium_maltaromaticum_S39_bc39__testmultiplegenomes.RAST.CDS.3410 | -
TRE6PH: trehalose-6-phosphate hydrolase | H2O + alpha,alpha-Trehalose 6-phosphate => D-Glucose 6-phosphate + D-glucose | cytosol | 3.2.1.122, 3.2.1.93 | Carnobacterium_maltaromaticum_S39_bc39__testmultiplegenomes.RAST.CDS.163 or Carnobacterium_maltaromaticum_S39_bc39__testmultiplegenomes.RAST.CDS.164 | -

Genes: Carnobacterium_maltaromaticum_S39_bc39__testmultiplegenomes.RAST.CDS.4556, Carnobacterium_maltaromaticum_S39_bc39__testmultiplegenomes.RAST.CDS.2932, Carnobacterium_maltaromaticum_S39_bc39__testmultiplegenomes.RAST.CDS.2934, Carnobacterium_maltaromaticum_S39_bc39__testmultiplegenomes.RAST.CDS.743, Carnobacterium_maltaromaticum_S39_bc39__testmultiplegenomes.RAST.CDS.4555, Carnobacterium_maltaromaticum_S39_bc39__testmultiplegenomes.RAST.CDS.2933, Carnobacterium_maltaromaticum_S39_bc39__testmultiplegenomes.RAST.CDS.4543, Carnobacterium_maltaromaticum_S39_bc39__testmultiplegenomes.RAST.CDS.4557, Carnobacterium_maltaromaticum_S39_bc39__testmultiplegenomes.RAST.CDS.4544, Carnobacterium_maltaromaticum_S39_bc39__testmultiplegenomes.RAST.CDS.4542, Carnobacterium_maltaromaticum_S39_bc39__testmultiplegenomes.RAST.CDS.3408, Carnobacterium_maltaromaticum_S39_bc39__testmultiplegenomes.RAST.CDS.3410, Carnobacterium_maltaromaticum_S39_bc39__testmultiplegenomes.RAST.CDS.3409, Carnobacterium_maltaromaticum_S39_bc39__testmultiplegenomes.RAST.CDS.1135, Carnobacterium_maltaromaticum_S39_bc39__testmultiplegenomes.RAST.CDS.1378, Carnobacterium_maltaromaticum_S39_bc39__testmultiplegenomes.RAST.CDS.1379, Carnobacterium_maltaromaticum_S39_bc39__testmultiplegenomes.RAST.CDS.551, Carnobacterium_maltaromaticum_S39_bc39__testmultiplegenomes.RAST.CDS.3396, Carnobacterium_maltaromaticum_S39_bc39__testmultiplegenomes.RAST.CDS.3397, Carnobacterium_maltaromaticum_S39_bc39__testmultiplegenomes.RAST.CDS.163, Carnobacterium_maltaromaticum_S39_bc39__testmultiplegenomes.RAST.CDS.164